# Cardiolipin Biosynthesis CL(18:2(9Z,12Z)/20:5(5Z,8Z,11Z,14Z,17Z)/14:0/22:5(4Z,7Z,10Z,13Z,16Z)) (SMP0658343)

Organism: Rattus norvegicus
Category: Metabolite Pathway / Metabolic

## Description
Cardiolipin (CL) is an important component of the inner mitochondrial membrane where it constitutes about 20% of the total lipid composition. It is essential for the optimal function of numerous enzymes that are involved in mitochondrial energy metabolism (Wikipedia). Cardiolipin biosynthesis occurs mainly in the mitochondria, but there also exists an alternative synthesis route for CDP-diacylglycerol that takes place in the endoplasmic reticulum. This second route may supplement this pathway. All membrane-localized enzymes are coloured dark green in the image. First, dihydroxyacetone phosphate (or glycerone phosphate) from glycolysis is used by the cytosolic enzyme glycerol-3-phosphate dehydrogenase [NAD(+)] to synthesize sn-glycerol 3-phosphate. Second, the mitochondrial outer membrane enzyme glycerol-3-phosphate acyltransferase esterifies an acyl-group to the sn-1 position of sn-glycerol 3-phosphate to form 1-acyl-sn-glycerol 3-phosphate (lysophosphatidic acid or LPA). Third, the enzyme 1-acyl-sn-glycerol-3-phosphate acyltransferase converts LPA into phosphatidic acid (PA or 1,2-diacyl-sn-glycerol 3-phosphate) by esterifying an acyl-group to the sn-2 position of the glycerol backbone. PA is then transferred to the inner mitochondrial membrane to continue cardiolipin synthesis. Fourth, magnesium-dependent phosphatidate cytidylyltransferase catalyzes the conversion of PA into CDP-diacylglycerol. Fifth, CDP-diacylglycerol--glycerol-3-phosphate 3-phosphatidyltransferase synthesizes phosphatidylglycerophosphate (PGP). Sixth, phosphatidylglycerophosphatase and protein-tyrosine phosphatase dephosphorylates PGP to form phosphatidylglycerol (PG). Last, cardiolipin synthase catalyzes the synthesis of cardiolipin by transferring a phosphatidyl group from a second CDP-diacylglycerol to PG. It requires a divalent metal cation cofactor.

## References
PMID 15057822, PMID 22673903, PMID 15489334, PMID 15632090